Cardiolipin Biosynthesis CL(i-15:0/18:2(9Z,11Z)/i-20:0/i-20:0) (SMP0242455)

Organism: Homo sapiens
Category: Metabolite Pathway / Metabolic

Summary
Cardiolipin (CL) is an important component of the inner mitochondrial membrane where it constitutes about 20% of the total lipid composition. It is essential for the optimal function of numerous enzymes that are involved in mitochondrial energy metabolism (Wikipedia). Cardiolipin biosynthesis occurs mainly in the mitochondria, but there also exists an alternative synthesis route for CDP-diacylglycerol that takes place in the endoplasmic reticulum. This second route may supplement this pathway. All membrane-localized enzymes are coloured dark green in the image. First, dihydroxyacetone phosphate (or glycerone phosphate) from glycolysis is used by the cytosolic enzyme glycerol-3-phosphate dehydrogenase [NAD(+)] to synthesize sn-glycerol 3-phosphate. Second, the mitochondrial outer membrane enzyme glycerol-3-phosphate acyltransferase esterifies an acyl-group to the sn-1 position of sn-glycerol 3-phosphate to form 1-acyl-sn-glycerol 3-phosphate (lysophosphatidic acid or LPA). Third, the enzyme 1-acyl-sn-glycerol-3-phosphate acyltransferase converts LPA into phosphatidic acid (PA or 1,2-diacyl-sn-glycerol 3-phosphate) by esterifying an acyl-group to the sn-2 position of the glycerol backbone. PA is then transferred to the inner mitochondrial membrane to continue cardiolipin synthesis. Fourth, magnesium-dependent phosphatidate cytidylyltransferase catalyzes the conversion of PA into CDP-diacylglycerol. Fifth, CDP-diacylglycerol--glycerol-3-phosphate 3-phosphatidyltransferase synthesizes phosphatidylglycerophosphate (PGP). Sixth, phosphatidylglycerophosphatase and protein-tyrosine phosphatase dephosphorylates PGP to form phosphatidylglycerol (PG). Last, cardiolipin synthase catalyzes the synthesis of cardiolipin by transferring a phosphatidyl group from a second CDP-diacylglycerol to PG. It requires a divalent metal cation cofactor.

Reactions among these elements
1. Dihydroxyacetone phosphate + NADH => Glycerol 3-phosphate + NAD; catalyst: Glycerol-3-phosphate dehydrogenase [NAD(+)], cytoplasmic (GPD1)
2. Isopentadecanoyl-CoA + Glycerol 3-phosphate => Coenzyme A + LysoPA(i-15:0/0:0); catalyst: Glycerol-3-phosphate acyltransferase

Proteins
Glycerol-3-phosphate dehydrogenase [NAD(+)], cytoplasmic (GPD1, P21695); 1-Acyl-sn-glycerol-3-phosphate acyltransferase epsilon (AGPAT5, Q9NUQ2); Phosphatidate cytidylyltransferase 2 (CDS2, O95674); CDP-diacylglycerol--glycerol-3-phosphate 3-phosphatidyltransferase, mitochondrial (PGS1, Q32NB8); Phosphatidylglycerophosphatase and protein-tyrosine phosphatase 1 (PTPMT1, Q8WUK0); Cardiolipin synthase (CRLS1, Q9UJA2); Glycerol-3-phosphate acyltransferase

Genes in the diagram
GPAM

Metabolites
(9Z,11Z)-Octadecadienoyl-CoA; CDP-DG(i-15:0/18:2(9Z,11Z)); CDP-DG(i-20:0/i-20:0); Coenzyme A; Cytidine monophosphate; Cytidine triphosphate; Dihydroxyacetone phosphate; Glycerol 3-phosphate; Hydrogen Ion; Isopentadecanoyl-CoA; LysoPA(i-15:0/0:0); NAD; NADH; PG(16:0/16:0); Phosphate; Pyrophosphate; Water

References
PMID 16678169, PMID 21173190, PMID 22409430, PMID 16460752, PMID 24549054, PMID 7772607, PMID 14702039, PMID 17974005